AGORA 1.03 Lactobacillus reuteri CF48-3A: Fatty acid synthesis
Organism: Lactobacillus reuteri CF48-3A
115 reactions and 8 genes.

1. 2-methylpropionyl-ACPmalonyl-[acyl-carrier-protein] C-acyltransferase (decarboxylating) (3OAS2M3)
   2-methylpropionyl-ACP,isobutyryl-ACP + H+ + Malonyl-[acyl-carrier protein] → 4-methyl-3-oxo-pentanoyl-ACP + acyl carrier protein + CO2  (cytosol)
   Genes: 525341.3.peg.1443 and 525341.3.peg.1447

2. 4-methyl-3-oxo-pentanoyl-ACPNADP+ oxidoreductase (3OAR4M5)
   4-methyl-3-oxo-pentanoyl-ACP + H+ + NADPH ⇌ 4-methyl-3-hydroxy-pentanoyl-ACP + NADP+  (cytosol)
   Genes: 525341.3.peg.141 and 525341.3.peg.1444

3. 4-methyl-3-hydroxy-pentanoyl-ACP hydro-lyase (3HAD4M5)
   4-methyl-3-hydroxy-pentanoyl-ACP → 4-methyl-trans-pent-2-enoyl-ACP + H2O  (cytosol)
   Genes: 525341.3.peg.1441 or 525341.3.peg.1449

4. 4-methyl-trans-pent-2-enoyl-ACPNAD+ oxidoreductase (A-specific) (EAR4M5x)
   4-methyl-trans-pent-2-enoyl-ACP + H+ + NADH → 4-methyl-pentanoyl-ACP + NAD+  (cytosol)
   Genes: 525341.3.peg.1437

5. 4-methyl-pentanoyl-ACPmalonyl-[acyl-carrier-protein] C-acyltransferase (decarboxylating) (3OAS4M5)
   4-methyl-pentanoyl-ACP + H+ + Malonyl-[acyl-carrier protein] → 6-methyl-3-oxo-heptanoyl-ACP + acyl carrier protein + CO2  (cytosol)
   Genes: 525341.3.peg.1443 and 525341.3.peg.1447

6. 6-methyl-3-oxo-heptanoyl-ACPNADP+ oxidoreductase (3OAR6M7)
   6-methyl-3-oxo-heptanoyl-ACP + H+ + NADPH ⇌ 6-methyl-3-hydroxy-heptanoyl-ACP + NADP+  (cytosol)
   Genes: 525341.3.peg.141 and 525341.3.peg.1444

7. 6-methyl-3-hydroxy-heptanoyl-ACP hydro-lyase (3HAD6M7)
   6-methyl-3-hydroxy-heptanoyl-ACP → 6-methyl-trans-hept-2-enoyl-ACP + H2O  (cytosol)
   Genes: 525341.3.peg.1441 or 525341.3.peg.1449

8. 6-methyl-trans-hept-2-enoyl-ACPNAD+ oxidoreductase (A-specific) (EAR6M7x)
   6-methyl-trans-hept-2-enoyl-ACP + H+ + NADH → 6-methyl-heptanoyl-ACP + NAD+  (cytosol)
   Genes: 525341.3.peg.1437

9. 6-methyl-heptanoyl-ACPmalonyl-[acyl-carrier-protein] C-acyltransferase (decarboxylating) (3OAS6M7)
   6-methyl-heptanoyl-ACP + H+ + Malonyl-[acyl-carrier protein] → 8-methyl-3-oxo-nonanoyl-ACP + acyl carrier protein + CO2  (cytosol)
   Genes: 525341.3.peg.1443 and 525341.3.peg.1447

10. 8-methyl-3-oxo-nonanoyl-ACPNADP+ oxidoreductase (3OAR8M9)
   8-methyl-3-oxo-nonanoyl-ACP + H+ + NADPH ⇌ 8-methyl-3-hydroxy-nonanoyl-ACP + NADP+  (cytosol)
   Genes: 525341.3.peg.141 and 525341.3.peg.1444

11. 8-methyl-3-hydroxy-nonanoyl-ACP hydro-lyase (3HAD8M9)
   8-methyl-3-hydroxy-nonanoyl-ACP → 8-methyl-trans-non-2-enoyl-ACP + H2O  (cytosol)
   Genes: 525341.3.peg.1441 or 525341.3.peg.1449

12. 8-methyl-trans-non-2-enoyl-ACPNAD+ oxidoreductase (A-specific) (EAR8M9x)
   8-methyl-trans-non-2-enoyl-ACP + H+ + NADH → 8-methyl-nonanoyl-ACP + NAD+  (cytosol)
   Genes: 525341.3.peg.1437

13. 8-methyl-nonanoyl-ACPmalonyl-[acyl-carrier-protein] C-acyltransferase (decarboxylating) (3OAS8M9)
   8-methyl-nonanoyl-ACP + H+ + Malonyl-[acyl-carrier protein] → 10-methyl-3-oxo-undecanoyl-ACP + acyl carrier protein + CO2  (cytosol)
   Genes: 525341.3.peg.1443 and 525341.3.peg.1447

14. 10-methyl-3-oxo-undecanoyl-ACPNADP+ oxidoreductase (3OAR10M11)
   10-methyl-3-oxo-undecanoyl-ACP + H+ + NADPH ⇌ 10-methyl-3-hydroxy-undecanoyl-ACP + NADP+  (cytosol)
   Genes: 525341.3.peg.141 and 525341.3.peg.1444

15. 10-methyl-3-hydroxy-undecanoyl-ACP hydro-lyase (3HAD10M11)
   10-methyl-3-hydroxy-undecanoyl-ACP → 10-methyl-trans-undec-2-enoyl-ACP + H2O  (cytosol)
   Genes: 525341.3.peg.1441 or 525341.3.peg.1449

16. 10-methyl-trans-undec-2-enoyl-ACPNAD+ oxidoreductase (A-specific) (EAR10M11x)
   10-methyl-trans-undec-2-enoyl-ACP + H+ + NADH → 10-methyl-undecanoyl-ACP + NAD+  (cytosol)
   Genes: 525341.3.peg.1437

17. 10-methyl-undecanoyl-ACPmalonyl-[acyl-carrier-protein] C-acyltransferase (decarboxylating) (3OAS10M11)
   10-methyl-undecanoyl-ACP + H+ + Malonyl-[acyl-carrier protein] → 12-methyl-3-oxo-tridecanoyl-ACP + acyl carrier protein + CO2  (cytosol)
   Genes: 525341.3.peg.1443 and 525341.3.peg.1447

18. 12-methyl-3-oxo-tridecanoyl-ACPNADP+ oxidoreductase (3OAR12M13)
   12-methyl-3-oxo-tridecanoyl-ACP + H+ + NADPH ⇌ 12-methyl-3-hydroxy-tridecanoyl-ACP + NADP+  (cytosol)
   Genes: 525341.3.peg.141 and 525341.3.peg.1444

19. 12-methyl-3-hydroxy-tridecanoyl-ACP hydro-lyase (3HAD12M13)
   12-methyl-3-hydroxy-tridecanoyl-ACP → 12-methyl-trans-tridec-2-enoyl-ACP + H2O  (cytosol)
   Genes: 525341.3.peg.1441 or 525341.3.peg.1449

20. 12-methyl-trans-tridec-2-enoyl-ACPNAD+ oxidoreductase (A-specific) (EAR12M13x)
   12-methyl-trans-tridec-2-enoyl-ACP + H+ + NADH → 12-methyl-tridecanoyl-ACP + NAD+  (cytosol)
   Genes: 525341.3.peg.1437

21. 12-methyl-tridecanoyl-ACPmalonyl-[acyl-carrier-protein] C-acyltransferase (decarboxylating) (3OAS12M13)
   12-methyl-tridecanoyl-ACP + H+ + Malonyl-[acyl-carrier protein] → 14-methyl-3-oxo-pentadecanoyl-ACP + acyl carrier protein + CO2  (cytosol)
   Genes: 525341.3.peg.1443 and 525341.3.peg.1447

22. 14-methyl-3-oxo-pentadecanoyl-ACPNADP+ oxidoreductase (3OAR14M15)
   14-methyl-3-oxo-pentadecanoyl-ACP + H+ + NADPH ⇌ 14-methyl-3-hydroxy-pentadecanoyl-ACP + NADP+  (cytosol)
   Genes: 525341.3.peg.141 and 525341.3.peg.1444

23. 14-methyl-3-hydroxy-pentadecanoyl-ACP hydro-lyase (3HAD14M15)
   14-methyl-3-hydroxy-pentadecanoyl-ACP → 14-methyl-trans-pentadec-2-enoyl-ACP + H2O  (cytosol)
   Genes: 525341.3.peg.1441 or 525341.3.peg.1449

24. 14-methyl-trans-pentadec-2-enoyl-ACPNAD+ oxidoreductase (A-specific) (EAR14M15x)
   14-methyl-trans-pentadec-2-enoyl-ACP + H+ + NADH → 14-methyl-pentadecanoyl-ACP + NAD+  (cytosol)
   Genes: 525341.3.peg.1437

25. acyl-[acyl-carrier-protein] synthetase  (n-C12:0) (AACPS7), EC 6.2.1.
   acyl carrier protein + ATP + laurate → AMP + Dodecanoyl-ACP (n-C12:0ACP) + Diphosphate  (cytosol)

26. 3-oxoacyl-[acyl-carrier-protein] synthase (n-C14:0) (3OAS140), EC 2.3.1.86
   Dodecanoyl-ACP (n-C12:0ACP) + H+ + Malonyl-[acyl-carrier protein] → 3-Oxotetradecanoyl-[acyl-carrier protein] + acyl carrier protein + CO2  (cytosol)
   Genes: 525341.3.peg.1443 and 525341.3.peg.1447

27. 3-oxoacyl-[acyl-carrier-protein] reductase (n-C14:0) (3OAR140), EC 1.1.1.100, 2.3.1.-, 2.3.1.85
   3-Oxotetradecanoyl-[acyl-carrier protein] + H+ + NADPH ⇌ (R)-3-Hydroxytetradecanoyl-[acyl-carrier protein] + NADP+  (cytosol)
   Genes: 525341.3.peg.141 and 525341.3.peg.1444

28. 3-hydroxyacyl-[acyl-carrier-protein] dehydratase (n-C14:0) (3HAD140), EC 2.3.1.-, 2.3.1.85, 2.3.1.86
   (R)-3-Hydroxytetradecanoyl-[acyl-carrier protein] → H2O + trans-Tetradec-2-enoyl-[acyl-carrier protein]  (cytosol)
   Genes: 525341.3.peg.1441 or 525341.3.peg.1449

29. enoyl-[acyl-carrier-protein] reductase (NADH) (n-C14:0) (EAR140x), EC 2.3.1.-
   H+ + NADH + trans-Tetradec-2-enoyl-[acyl-carrier protein] → Myristoyl-ACP (n-C14:0ACP) + NAD+  (cytosol)
   Genes: 525341.3.peg.1437

30. 3-oxoacyl-[acyl-carrier-protein] synthase (n-C16:0) (3OAS160), EC 2.3.1.86
   H+ + Malonyl-[acyl-carrier protein] + Myristoyl-ACP (n-C14:0ACP) → 3-Oxohexadecanoyl-[acyl-carrier protein] + acyl carrier protein + CO2  (cytosol)
   Genes: 525341.3.peg.1443 and 525341.3.peg.1447

31. 3-oxoacyl-[acyl-carrier-protein] reductase (n-C16:0) (3OAR160), EC 1.1.1.100, 2.3.1.-, 2.3.1.85
   3-Oxohexadecanoyl-[acyl-carrier protein] + H+ + NADPH ⇌ R-3-hydroxypalmitoyl-[acyl-carrier protein] + NADP+  (cytosol)
   Genes: 525341.3.peg.141 and 525341.3.peg.1444

32. 3-hydroxyacyl-[acyl-carrier-protein] dehydratase (n-C16:0) (3HAD160), EC 2.3.1.-, 2.3.1.85, 2.3.1.86
   R-3-hydroxypalmitoyl-[acyl-carrier protein] → H2O + trans-Hexadec-2-enoyl-[acyl-carrier protein]  (cytosol)
   Genes: 525341.3.peg.1441 or 525341.3.peg.1449

33. enoyl-[acyl-carrier-protein] reductase (NADH) (n-C16:0) (EAR160x), EC 1.3.1.9
   H+ + NADH + trans-Hexadec-2-enoyl-[acyl-carrier protein] → NAD+ + Palmitoyl-ACP (n-C16:0ACP)  (cytosol)
   Genes: 525341.3.peg.1437

34. 3-oxoacyl-[acyl-carrier-protein] synthase (n-C18:0) (3OAS180), EC 2.3.1.41
   H+ + Malonyl-[acyl-carrier protein] + Palmitoyl-ACP (n-C16:0ACP) → 3-Oxooctadecanoyl-[acyl-carrier protein] + acyl carrier protein + CO2  (cytosol)
   Genes: 525341.3.peg.1443 and 525341.3.peg.1447

35. 3-oxoacyl-[acyl-carrier-protein] reductase (n-C18:0) (3OAR180), EC 1.1.1.100
   3-Oxooctadecanoyl-[acyl-carrier protein] + H+ + NADPH ⇌ (R)-3-Hydroxyoctadecanoyl-[acyl-carrier protein] + NADP+  (cytosol)
   Genes: 525341.3.peg.141 and 525341.3.peg.1444

36. 3-hydroxyacyl-[acyl-carrier-protein] dehydratase (n-C18:0) (3HAD180), EC 2.3.1.-, 4.2.1.-, 4.2.1.61
   (R)-3-Hydroxyoctadecanoyl-[acyl-carrier protein] → H2O + trans-octadec-2-enoyl-[acyl-carrier protein]  (cytosol)
   Genes: 525341.3.peg.1441 or 525341.3.peg.1449

37. enoyl-[acyl-carrier-protein] reductase (NADH) (n-C18:0) (EAR180x), EC 1.3.1.9
   H+ + NADH + trans-octadec-2-enoyl-[acyl-carrier protein] → NAD+ + Octadecanoyl-ACP (n-C18:0ACP)  (cytosol)
   Genes: 525341.3.peg.1437

38. 3-hydroxy-palmetoyl-ACP synthesis (KAS_HP)
   2 H+ + Malonyl-[acyl-carrier protein] + Myristoyl-ACP (n-C14:0ACP) + NADPH → R-3-hydroxypalmitoyl-[acyl-carrier protein] + acyl carrier protein + CO2 + NADP+  (cytosol)

39. 3-methylbutanoyl-ACPmalonyl-[acyl-carrier-protein] C-acyltransferase (decarboxylating) (3OAS3M4)
   3-methylbutanoyl-ACP,isovaleryl-ACP + H+ + Malonyl-[acyl-carrier protein] → 5-methyl-3-oxo-hexanoyl-ACP + acyl carrier protein + CO2  (cytosol)
   Genes: 525341.3.peg.1443 and 525341.3.peg.1447

40. 5-methyl-3-oxo-hexanoyl-ACPNADP+ oxidoreductase (3OAR5M6)
   5-methyl-3-oxo-hexanoyl-ACP + H+ + NADPH ⇌ 5-methyl-3-hydroxy-hexanoyl-ACP + NADP+  (cytosol)
   Genes: 525341.3.peg.141 and 525341.3.peg.1444

41. 5-methyl-3-hydroxy-hexanoyl-ACP hydro-lyase (3HAD5M6)
   5-methyl-3-hydroxy-hexanoyl-ACP → 5-methyl-trans-hex-2-enoyl-ACP + H2O  (cytosol)
   Genes: 525341.3.peg.1441 or 525341.3.peg.1449

42. 5-methyl-trans-hex-2-enoyl-ACPNAD+ oxidoreductase (A-specific) (EAR5M6x)
   5-methyl-trans-hex-2-enoyl-ACP + H+ + NADH → 5-methyl-hexanoyl-ACP + NAD+  (cytosol)
   Genes: 525341.3.peg.1437

43. 5-methyl-hexanoyl-ACPmalonyl-[acyl-carrier-protein] C-acyltransferase (decarboxylating) (3OAS5M6)
   5-methyl-hexanoyl-ACP + H+ + Malonyl-[acyl-carrier protein] → 7-methyl-3-oxo-octanoyl-ACP + acyl carrier protein + CO2  (cytosol)
   Genes: 525341.3.peg.1443 and 525341.3.peg.1447

44. 7-methyl-3-oxo-octanoyl-ACPNADP+ oxidoreductase (3OAR7M8)
   7-methyl-3-oxo-octanoyl-ACP + H+ + NADPH ⇌ 7-methyl-3-hydroxy-octanoyl-ACP + NADP+  (cytosol)
   Genes: 525341.3.peg.141 and 525341.3.peg.1444

45. 7-methyl-3-hydroxy-octanoyl-ACP hydro-lyase (3HAD7M8)
   7-methyl-3-hydroxy-octanoyl-ACP → 7-methyl-trans-oct-2-enoyl-ACP + H2O  (cytosol)
   Genes: 525341.3.peg.1441 or 525341.3.peg.1449

46. 7-methyl-trans-oct-2-enoyl-ACPNAD+ oxidoreductase (A-specific) (EAR7M8x)
   7-methyl-trans-oct-2-enoyl-ACP + H+ + NADH → 7-methyl-octanoyl-ACP + NAD+  (cytosol)
   Genes: 525341.3.peg.1437

47. 7-methyl-octanoyl-ACPmalonyl-[acyl-carrier-protein] C-acyltransferase (decarboxylating) (3OAS7M8)
   7-methyl-octanoyl-ACP + H+ + Malonyl-[acyl-carrier protein] → 9-methyl-3-oxo-decanoyl-ACP + acyl carrier protein + CO2  (cytosol)
   Genes: 525341.3.peg.1443 and 525341.3.peg.1447

48. 9-methyl-3-oxo-decanoyl-ACPNADP+ oxidoreductase (3OAR9M10)
   9-methyl-3-oxo-decanoyl-ACP + H+ + NADPH ⇌ 9-methyl-3-hydroxy-decanoyl-ACP + NADP+  (cytosol)
   Genes: 525341.3.peg.141 and 525341.3.peg.1444

49. 9-methyl-3-hydroxy-decanoyl-ACP hydro-lyase (3HAD9M10)
   9-methyl-3-hydroxy-decanoyl-ACP → 9-methyl-trans-dec-2-enoyl-ACP + H2O  (cytosol)
   Genes: 525341.3.peg.1441 or 525341.3.peg.1449

50. 9-methyl-trans-dec-2-enoyl-ACPNAD+ oxidoreductase (A-specific) (EAR9M10x)
   9-methyl-trans-dec-2-enoyl-ACP + H+ + NADH → 9-methyl-decanoyl-ACP + NAD+  (cytosol)
   Genes: 525341.3.peg.1437

51. 9-methyl-decanoyl-ACPmalonyl-[acyl-carrier-protein] C-acyltransferase (decarboxylating) (3OAS9M10)
   9-methyl-decanoyl-ACP + H+ + Malonyl-[acyl-carrier protein] → 11-methyl-3-oxo-dodecanoyl-ACP + acyl carrier protein + CO2  (cytosol)
   Genes: 525341.3.peg.1443 and 525341.3.peg.1447

52. 11-methyl-3-oxo-dodecanoyl-ACPNADP+ oxidoreductase (3OAR11M12)
   11-methyl-3-oxo-dodecanoyl-ACP + H+ + NADPH ⇌ 11-methyl-3-hydroxy-dodecanoyl-ACP + NADP+  (cytosol)
   Genes: 525341.3.peg.141 and 525341.3.peg.1444

53. 11-methyl-3-hydroxy-dodecanoyl-ACP hydro-lyase (3HAD11M12)
   11-methyl-3-hydroxy-dodecanoyl-ACP → 11-methyl-trans-dodec-2-enoyl-ACP + H2O  (cytosol)
   Genes: 525341.3.peg.1441 or 525341.3.peg.1449

54. 11-methyl-trans-dodec-2-enoyl-ACPNAD+ oxidoreductase (A-specific) (EAR11M12x)
   11-methyl-trans-dodec-2-enoyl-ACP + H+ + NADH → 11-methyl-dodecanoyl-ACP + NAD+  (cytosol)
   Genes: 525341.3.peg.1437

55. 11-methyl-dodecanoyl-ACPmalonyl-[acyl-carrier-protein] C-acyltransferase (decarboxylating) (3OAS11M12)
   11-methyl-dodecanoyl-ACP + H+ + Malonyl-[acyl-carrier protein] → 13-methyl-3-oxo-tetra-decanoyl-ACP + acyl carrier protein + CO2  (cytosol)
   Genes: 525341.3.peg.1443 and 525341.3.peg.1447

56. 13-methyl-3-oxo-tetra-decanoyl-ACPNADP+ oxidoreductase (3OAR13M14)
   13-methyl-3-oxo-tetra-decanoyl-ACP + H+ + NADPH ⇌ 13-methyl-3-hydroxy-tetra-decanoyl-ACP + NADP+  (cytosol)
   Genes: 525341.3.peg.141 and 525341.3.peg.1444

57. 13-methyl-3-hydroxy-tetra-decanoyl-ACP hydro-lyase (3HAD13M14)
   13-methyl-3-hydroxy-tetra-decanoyl-ACP → 13-methyl-trans-tetra-dec-2-enoyl-ACP + H2O  (cytosol)
   Genes: 525341.3.peg.1441 or 525341.3.peg.1449

58. 13-methyl-trans-tetra-dec-2-enoyl-ACPNAD+ oxidoreductase (A-specific) (EAR13M14x)
   13-methyl-trans-tetra-dec-2-enoyl-ACP + H+ + NADH → 13-methyl-tetra-decanoyl-ACP + NAD+  (cytosol)
   Genes: 525341.3.peg.1437

59. 13-methyl-tetra-decanoyl-ACPmalonyl-[acyl-carrier-protein] C-acyltransferase (decarboxylating) (3OAS13M14)
   13-methyl-tetra-decanoyl-ACP + H+ + Malonyl-[acyl-carrier protein] → 15-methyl-3-oxo-hexa-decanoyl-ACP + acyl carrier protein + CO2  (cytosol)
   Genes: 525341.3.peg.1443 and 525341.3.peg.1447

60. 15-methyl-3-oxo-hexa-decanoyl-ACPNADP+ oxidoreductase (3OAR15M16)
   15-methyl-3-oxo-hexa-decanoyl-ACP + H+ + NADPH ⇌ 15-methyl-3-hydroxy-hexa-decanoyl-ACP + NADP+  (cytosol)
   Genes: 525341.3.peg.141 and 525341.3.peg.1444

61. 15-methyl-3-hydroxy-hexa-decanoyl-ACP hydro-lyase (3HAD15M16)
   15-methyl-3-hydroxy-hexa-decanoyl-ACP → 15-methyl-trans-hexa-dec-2-enoyl-ACP + H2O  (cytosol)
   Genes: 525341.3.peg.1441 or 525341.3.peg.1449

62. 15-methyl-trans-hexa-dec-2-enoyl-ACPNAD+ oxidoreductase (A-specific) (EAR15M16x)
   15-methyl-trans-hexa-dec-2-enoyl-ACP + H+ + NADH → 15-methyl-hexa-decanoyl-ACP + NAD+  (cytosol)
   Genes: 525341.3.peg.1437

63. 4-methyl-3-oxo-hexanoyl-ACPmalonyl-[acyl-carrier-protein] C-acyltransferase (decarboxylating) (3OAS4M3O6)
   2-methylbutanoyl-ACP,2-methylbutyryl-ACP + H+ + Malonyl-[acyl-carrier protein] → 4-methyl-3-oxo-hexanoyl-ACP + acyl carrier protein + CO2  (cytosol)
   Genes: 525341.3.peg.1443 and 525341.3.peg.1447

64. 4-methyl-3-oxo-hexanoyl-ACPNADP+ oxidoreductase (3OAR4M6)
   4-methyl-3-oxo-hexanoyl-ACP + H+ + NADPH ⇌ 4-methyl-3-hydroxy-hexanoyl-ACP + NADP+  (cytosol)
   Genes: 525341.3.peg.141 and 525341.3.peg.1444

65. 4-methyl-3-hydroxy-hexanoyl-ACP hydro-lyase (3HAD4M6)
   4-methyl-3-hydroxy-hexanoyl-ACP → 4-methyl-trans-hex-2-enoyl-ACP + H2O  (cytosol)
   Genes: 525341.3.peg.1441 or 525341.3.peg.1449

66. 4-methyl-trans-hex-2-enoyl-ACPNAD+ oxidoreductase (A-specific) (EAR4M6x)
   4-methyl-trans-hex-2-enoyl-ACP + H+ + NADH → 4-methyl-hexanoyl-ACP + NAD+  (cytosol)
   Genes: 525341.3.peg.1437

67. 4-methyl-hexanoyl-ACPmalonyl-[acyl-carrier-protein] C-acyltransferase (decarboxylating) (3OAS4M6)
   4-methyl-hexanoyl-ACP + H+ + Malonyl-[acyl-carrier protein] → 6-methyl-3-oxo-octanoyl-ACP + acyl carrier protein + CO2  (cytosol)
   Genes: 525341.3.peg.1443 and 525341.3.peg.1447

68. 6-methyl-3-oxo-octanoyl-ACPNADP+ oxidoreductase (3OAR6M8)
   6-methyl-3-oxo-octanoyl-ACP + H+ + NADPH ⇌ 6-methyl-3-hydroxy-octanoyl-ACP + NADP+  (cytosol)
   Genes: 525341.3.peg.141 and 525341.3.peg.1444

69. 6-methyl-3-hydroxy-octanoyl-ACP hydro-lyase (3HAD6M8)
   6-methyl-3-hydroxy-octanoyl-ACP → 6-methyl-trans-oct-2-enoyl-ACP + H2O  (cytosol)
   Genes: 525341.3.peg.1441 or 525341.3.peg.1449

70. 6-methyl-trans-oct-2-enoyl-ACPNAD+ oxidoreductase (A-specific) (EAR6M8x)
   6-methyl-trans-oct-2-enoyl-ACP + H+ + NADH → 6-methyl-octanoyl-ACP + NAD+  (cytosol)
   Genes: 525341.3.peg.1437

71. 6-methyl-octanoyl-ACPmalonyl-[acyl-carrier-protein] C-acyltransferase (decarboxylating) (3OAS6M8)
   6-methyl-octanoyl-ACP + H+ + Malonyl-[acyl-carrier protein] → 8-methyl-3-oxo-decanoyl-ACP + acyl carrier protein + CO2  (cytosol)
   Genes: 525341.3.peg.1443 and 525341.3.peg.1447

72. 8-methyl-3-oxo-decanoyl-ACPNADP+ oxidoreductase (3OAR8M10)
   8-methyl-3-oxo-decanoyl-ACP + H+ + NADPH ⇌ 8-methyl-3-hydroxy-decanoyl-ACP + NADP+  (cytosol)
   Genes: 525341.3.peg.141 and 525341.3.peg.1444

73. 8-methyl-3-hydroxy-decanoyl-ACP hydro-lyase (3HAD8M10)
   8-methyl-3-hydroxy-decanoyl-ACP → 8-methyl-trans-dec-2-enoyl-ACP + H2O  (cytosol)
   Genes: 525341.3.peg.1441 or 525341.3.peg.1449

74. 8-methyl-trans-dec-2-enoyl-ACPNAD+ oxidoreductase (A-specific) (EAR8M10x)
   8-methyl-trans-dec-2-enoyl-ACP + H+ + NADH → 8-methyl-decanoyl-ACP + NAD+  (cytosol)
   Genes: 525341.3.peg.1437

75. 8-methyl-decanoyl-ACPmalonyl-[acyl-carrier-protein] C-acyltransferase (decarboxylating) (3OAS8M10)
   8-methyl-decanoyl-ACP + H+ + Malonyl-[acyl-carrier protein] → 10-methyl-3-oxo-dodecanoyl-ACP + acyl carrier protein + CO2  (cytosol)
   Genes: 525341.3.peg.1443 and 525341.3.peg.1447

76. 10-methyl-3-oxo-dodecanoyl-ACPNADP+ oxidoreductase (3OAR10M12)
   10-methyl-3-oxo-dodecanoyl-ACP + H+ + NADPH ⇌ 10-methyl-3-hydroxy-dodecanoyl-ACP + NADP+  (cytosol)
   Genes: 525341.3.peg.141 and 525341.3.peg.1444

77. 10-methyl-3-hydroxy-dodecanoyl-ACP hydro-lyase (3HAD10M12)
   10-methyl-3-hydroxy-dodecanoyl-ACP → 10-methyl-trans-dodec-2-enoyl-ACP + H2O  (cytosol)
   Genes: 525341.3.peg.1441 or 525341.3.peg.1449

78. 10-methyl-trans-dodec-2-enoyl-ACPNAD+ oxidoreductase (A-specific) (EAR10M12x)
   10-methyl-trans-dodec-2-enoyl-ACP + H+ + NADH → 10-methyl-dodecanoyl-ACP + NAD+  (cytosol)
   Genes: 525341.3.peg.1437

79. 10-methyl-dodecanoyl-ACPmalonyl-[acyl-carrier-protein] C-acyltransferase (decarboxylating) (3OAS10M12)
   10-methyl-dodecanoyl-ACP + H+ + Malonyl-[acyl-carrier protein] → 12-methyl-3-oxo-tetra-decanoyl-ACP + acyl carrier protein + CO2  (cytosol)
   Genes: 525341.3.peg.1443 and 525341.3.peg.1447

80. 12-methyl-3-oxo-tetra-decanoyl-ACPNADP+ oxidoreductase (3OAR12M14)
   12-methyl-3-oxo-tetra-decanoyl-ACP + H+ + NADPH ⇌ 12-methyl-3-hydroxy-tetra-decanoyl-ACP + NADP+  (cytosol)
   Genes: 525341.3.peg.141 and 525341.3.peg.1444

81. 12-methyl-3-hydroxy-tetra-decanoyl-ACP hydro-lyase (3HAD12M14)
   12-methyl-3-hydroxy-tetra-decanoyl-ACP → 12-methyl-trans-tetra-dec-2-enoyl-ACP + H2O  (cytosol)
   Genes: 525341.3.peg.1441 or 525341.3.peg.1449

82. 12-methyl-trans-tetra-dec-2-enoyl-ACPNAD+ oxidoreductase (A-specific) (EAR12M14x)
   12-methyl-trans-tetra-dec-2-enoyl-ACP + H+ + NADH → 12-methyl-tetra-decanoyl-ACP + NAD+  (cytosol)
   Genes: 525341.3.peg.1437

83. 12-methyl-tetra-decanoyl-ACPmalonyl-[acyl-carrier-protein] C-acyltransferase (decarboxylating) (3OAS12M14)
   12-methyl-tetra-decanoyl-ACP + H+ + Malonyl-[acyl-carrier protein] → 14-methyl-3-oxo-hexa-decanoyl-ACP + acyl carrier protein + CO2  (cytosol)
   Genes: 525341.3.peg.1443 and 525341.3.peg.1447

84. 14-methyl-3-oxo-hexa-decanoyl-ACPNADP+ oxidoreductase (3OAR14M16)
   14-methyl-3-oxo-hexa-decanoyl-ACP + H+ + NADPH ⇌ 14-methyl-3-hydroxy-hexa-decanoyl-ACP + NADP+  (cytosol)
   Genes: 525341.3.peg.141 and 525341.3.peg.1444

85. 14-methyl-3-hydroxy-hexa-decanoyl-ACP hydro-lyase (3HAD14M16)
   14-methyl-3-hydroxy-hexa-decanoyl-ACP → 14-methyl-trans-hexa-dec-2-enoyl-ACP + H2O  (cytosol)
   Genes: 525341.3.peg.1441 or 525341.3.peg.1449

86. 14-methyl-trans-hexa-dec-2-enoyl-ACPNAD+ oxidoreductase (A-specific) (EAR14M16x)
   14-methyl-trans-hexa-dec-2-enoyl-ACP + H+ + NADH → 14-methyl-hexa-decanoyl-ACP + NAD+  (cytosol)
   Genes: 525341.3.peg.1437

87. 3-hydroxyacyl-CoA dehydrogenase (acetoacetyl-CoA) (HACD1), EC 1.1.1.35
   Acetoacetyl-CoA + H+ + NADH ⇌ (S)-3-hydroxybutanoyl-CoA(4-) + NAD+  (cytosol)
   Genes: 525341.3.peg.303

88. 3-hydroxyacyl-CoA dehydrogenase (3-oxohexanoyl-CoA) (HACD2), EC 1.1.1.211, 1.1.1.35
   3-Oxohexanoyl-CoA + H+ + NADH ⇌ (S)-3-Hydroxyhexanoyl-CoA + NAD+  (cytosol)
   Genes: 525341.3.peg.303

89. 3-hydroxyacyl-CoA dehydrogenase (3-oxooctanoyl-CoA) (HACD3), EC 1.1.1.211, 1.1.1.35
   3-Oxooctanoyl-CoA + H+ + NADH ⇌ (S)-3-Hydroxyoctanoyl-CoA + NAD+  (cytosol)
   Genes: 525341.3.peg.303

90. 3-hydroxyacyl-CoA dehydrogenase (3-oxodecanoyl-CoA) (HACD4), EC 1.1.1.211, 1.1.1.35
   3-Oxodecanoyl-CoA + H+ + NADH ⇌ (S)-3-Hydroxydecanoyl-CoA + NAD+  (cytosol)
   Genes: 525341.3.peg.303

91. 3-hydroxyacyl-CoA dehydrogenase (3-oxododecanoyl-CoA) (HACD5), EC 1.1.1.211, 1.1.1.35
   3-Oxododecanoyl-CoA + H+ + NADH ⇌ (S)-3-Hydroxydodecanoyl-CoA + NAD+  (cytosol)
   Genes: 525341.3.peg.303

92. 3-hydroxyacyl-CoA dehydrogenase (3-oxotetradecanoyl-CoA) (HACD6), EC 1.1.1.211, 1.1.1.35
   3-Oxotetradecanoyl-CoA + H+ + NADH ⇌ (S)-3-Hydroxytetradecanoyl-CoA + NAD+  (cytosol)
   Genes: 525341.3.peg.303

93. 3-hydroxyacyl-CoA dehydrogenase (3-oxohexadecanoyl-CoA) (HACD7), EC 1.1.1.211, 1.1.1.35
   3-oxopalmitoyl-CoA(4-) + H+ + NADH ⇌ (S)-3-Hydroxyhexadecanoyl-CoA + NAD+  (cytosol)
   Genes: 525341.3.peg.303

94. 3-hydroxyacyl-CoA dehydrogenase (2-Methylacetoacetyl-CoA) (HACD9), EC 1.1.1.178, 1.1.1.35
   (2S,3S)-3-hydroxy-2-methylbutanoyl-CoA(4-) + NAD+ ⇌ 2-methylacetoacetyl-CoA(4-) + H+ + NADH  (cytosol)
   Genes: 525341.3.peg.303

95. 3-hydroxyadipyl-CoA dehydrogenase (NADH) (HADPCOADH3), EC 1.1.1.157, 1.1.1.35
   (3S)-3-Hydroxyadipyl-CoA + NAD+ → H+ + NADH + 3-Oxoadipyl-CoA  (cytosol)
   Genes: 525341.3.peg.303

96. beta-ketoacyl-ACP synthase (KAS14), EC 2.3.1.-, 2.3.1.179, 2.3.1.180
   Acetyl-ACP + H+ + Malonyl-[acyl-carrier protein] → acyl carrier protein + Acetoacetyl-ACP + CO2  (cytosol)
   Genes: 525341.3.peg.1443 and 525341.3.peg.1447

97. 3-oxoacyl-[acyl-carrier-protein] reductase (n-C4:0) (3OAR40), EC 1.1.1.100
   Acetoacetyl-ACP + H+ + NADPH ⇌ (3R)-3-Hydroxyacyl-[acyl-carrier protein] + NADP+  (cytosol)
   Genes: 525341.3.peg.141 and 525341.3.peg.1444

98. 3-hydroxyacyl-[acyl-carrier-protein] dehydratase (n-C4:0) (3HAD40), EC 4.2.1.58
   (3R)-3-Hydroxyacyl-[acyl-carrier protein] → But-2-enoyl-[acyl-carrier protein] + H2O  (cytosol)
   Genes: 525341.3.peg.1441 or 525341.3.peg.1449

99. enoyl-[acyl-carrier-protein] reductase (NADH) (n-C4:0) (EAR40x), EC 2.3.1.-
   But-2-enoyl-[acyl-carrier protein] + H+ + NADH → Butyryl-ACP (n-C4:0ACP) + NAD+  (cytosol)
   Genes: 525341.3.peg.1437

100. 3-oxoacyl-[acyl-carrier-protein] synthase (n-C6:0) (3OAS60), EC 2.3.1.86
   Butyryl-ACP (n-C4:0ACP) + H+ + Malonyl-[acyl-carrier protein] → 3-Oxohexanoyl-[acyl-carrier protein] + acyl carrier protein + CO2  (cytosol)
   Genes: 525341.3.peg.1443 and 525341.3.peg.1447

101. 3-oxoacyl-[acyl-carrier-protein] reductase (n-C6:0) (3OAR60), EC 1.1.1.100, 2.3.1.-, 2.3.1.85
   3-Oxohexanoyl-[acyl-carrier protein] + H+ + NADPH ⇌ (R)-3-Hydroxyhexanoyl-[acyl-carrier protein] + NADP+  (cytosol)
   Genes: 525341.3.peg.141 and 525341.3.peg.1444

102. 3-hydroxyacyl-[acyl-carrier-protein] dehydratase (n-C6:0) (3HAD60), EC 2.3.1.-, 2.3.1.85, 2.3.1.86
   (R)-3-Hydroxyhexanoyl-[acyl-carrier protein] → H2O + trans-Hex-2-enoyl-[acyl-carrier protein]  (cytosol)
   Genes: 525341.3.peg.1441 or 525341.3.peg.1449

103. enoyl-[acyl-carrier-protein] reductase (NADH) (n-C6:0) (EAR60x), EC 2.3.1.-
   H+ + NADH + trans-Hex-2-enoyl-[acyl-carrier protein] → Hexanoyl-ACP (n-C6:0ACP) + NAD+  (cytosol)
   Genes: 525341.3.peg.1437

104. 3-oxoacyl-[acyl-carrier-protein] synthase (n-C8:0) (3OAS80), EC 2.3.1.86
   H+ + Hexanoyl-ACP (n-C6:0ACP) + Malonyl-[acyl-carrier protein] → 3-Oxooctanoyl-[acyl-carrier protein] + acyl carrier protein + CO2  (cytosol)
   Genes: 525341.3.peg.1443 and 525341.3.peg.1447

105. 3-oxoacyl-[acyl-carrier-protein] reductase (n-C8:0) (3OAR80), EC 1.1.1.100, 2.3.1.-, 2.3.1.85
   3-Oxooctanoyl-[acyl-carrier protein] + H+ + NADPH ⇌ (R)-3-Hydroxyoctanoyl-[acyl-carrier protein] + NADP+  (cytosol)
   Genes: 525341.3.peg.141 and 525341.3.peg.1444

106. 3-hydroxyacyl-[acyl-carrier-protein] dehydratase (n-C8:0) (3HAD80), EC 2.3.1.-, 2.3.1.85, 2.3.1.86
   (R)-3-Hydroxyoctanoyl-[acyl-carrier protein] → H2O + trans-Oct-2-enoyl-[acyl-carrier protein]  (cytosol)
   Genes: 525341.3.peg.1441 or 525341.3.peg.1449

107. enoyl-[acyl-carrier-protein] reductase (NADH) (n-C8:0) (EAR80x), EC 2.3.1.-
   H+ + NADH + trans-Oct-2-enoyl-[acyl-carrier protein] → NAD+ + Octanoyl-ACP (n-C8:0ACP)  (cytosol)
   Genes: 525341.3.peg.1437

108. 3-oxoacyl-[acyl-carrier-protein] synthase (n-C10:0) (3OAS100), EC 2.3.1.86
   H+ + Malonyl-[acyl-carrier protein] + Octanoyl-ACP (n-C8:0ACP) → 3-Oxodecanoyl-[acyl-carrier protein] + acyl carrier protein + CO2  (cytosol)
   Genes: 525341.3.peg.1443 and 525341.3.peg.1447

109. 3-oxoacyl-[acyl-carrier-protein] reductase (n-C10:0) (3OAR100), EC 1.1.1.100, 2.3.1.-, 2.3.1.85
   3-Oxodecanoyl-[acyl-carrier protein] + H+ + NADPH ⇌ (R)-3-Hydroxydecanoyl-[acyl-carrier protein] + NADP+  (cytosol)
   Genes: 525341.3.peg.141 and 525341.3.peg.1444

110. 3-hydroxyacyl-[acyl-carrier-protein] dehydratase (n-C10:0) (3HAD100), EC 2.3.1.-, 2.3.1.85, 2.3.1.86
   (R)-3-Hydroxydecanoyl-[acyl-carrier protein] → H2O + trans-Dec-2-enoyl-[acyl-carrier protein]  (cytosol)
   Genes: 525341.3.peg.1441 or 525341.3.peg.1449

111. enoyl-[acyl-carrier-protein] reductase (NADH) (n-C10:0) (EAR100x), EC 2.3.1.-
   H+ + NADH + trans-Dec-2-enoyl-[acyl-carrier protein] → Decanoyl-ACP (n-C10:0ACP) + NAD+  (cytosol)
   Genes: 525341.3.peg.1437

112. 3-oxoacyl-[acyl-carrier-protein] synthase (n-C12:0) (3OAS120), EC 2.3.1.86
   Decanoyl-ACP (n-C10:0ACP) + H+ + Malonyl-[acyl-carrier protein] → 3-Oxododecanoyl-[acyl-carrier protein] + acyl carrier protein + CO2  (cytosol)
   Genes: 525341.3.peg.1443 and 525341.3.peg.1447

113. 3-oxoacyl-[acyl-carrier-protein] reductase (n-C12:0) (3OAR120), EC 1.1.1.100, 2.3.1.-, 2.3.1.85
   3-Oxododecanoyl-[acyl-carrier protein] + H+ + NADPH ⇌ (R)-3-Hydroxydodecanoyl-[acyl-carrier protein] + NADP+  (cytosol)
   Genes: 525341.3.peg.141 and 525341.3.peg.1444

114. 3-hydroxyacyl-[acyl-carrier-protein] dehydratase (n-C12:0) (3HAD120), EC 2.3.1.-, 2.3.1.85, 2.3.1.86
   (R)-3-Hydroxydodecanoyl-[acyl-carrier protein] → H2O + trans-Dodec-2-enoyl-[acyl-carrier protein]  (cytosol)
   Genes: 525341.3.peg.1441 or 525341.3.peg.1449

115. enoyl-[acyl-carrier-protein] reductase (NADH) (n-C12:0) (EAR120x), EC 2.3.1.-
   H+ + NADH + trans-Dodec-2-enoyl-[acyl-carrier protein] → Dodecanoyl-ACP (n-C12:0ACP) + NAD+  (cytosol)
   Genes: 525341.3.peg.1437

Genes: 525341.3.peg.1441, 525341.3.peg.1449, 525341.3.peg.141, 525341.3.peg.1444, 525341.3.peg.1443, 525341.3.peg.1447, 525341.3.peg.1437, 525341.3.peg.303